Drug metabolism in Escherichia coli FRIK523 (part 2 of 2)
Subsystem of AGORA2 Escherichia coli FRIK523, a genome-scale metabolic model of Escherichia coli FRIK523, version 2.01. It holds 184 reactions and 5 genes.

- M1 Glucuronide + Water => D-glucuronate + Gemfibrozil M1 (4-Ring Hydroxylated Metabolite) + proton in the cytosol. M1 Glucuronide beta-glucuronidase, encoded by 1005482.3.2379_56.peg or 1005482.3.2380_56.peg.
- glucuronide-thiomethyl-acetaminophen conjugate + Water => D-glucuronate + thiomethyl-conjugate-acetaminophen in the cytosol. glucuronide-thiomethyl-acetaminophen conjugate beta-glucuronidase, encoded by 1005482.3.2379_56.peg or 1005482.3.2380_56.peg.
- ATP [cytosol] + Water [cytosol] + potassium [periplasm] => ADP [cytosol] + proton [periplasm] + potassium [cytosol] + hydrogenphosphate [cytosol]. H+/K+ Gastric/Non-Gastric P-ATPase And ABC ATPase, periplasmatic (EC 3.6.3.10, 3.6.3.12), no gene assigned.
- Water + Hesperetin 3,7-Diglucuronide => D-glucuronate + Hesperetin 7-O-Glucuronide (Aglycone Of Hesperidin) in the cytosol. Hesperetin 3 7-Diglucuronide beta-glucuronidase, encoded by 1005482.3.2379_56.peg or 1005482.3.2380_56.peg.
- Water + Hesperetin 7-O-Glucuronide (Aglycone Of Hesperidin) => D-glucuronate + Hesperetin in the cytosol. Hesperetin 7-O-Glucuronide (Aglycone Of Hesperidin) beta-glucuronidase, encoded by 1005482.3.2379_56.peg or 1005482.3.2380_56.peg.
- Water + Hesperetin 3,7-Diglucuronide => D-glucuronate + Hesperetin 3-O-Glucuronide (Aglycone Of Hesperidin) in the cytosol. Hesperetin 3 7-Diglucuronide beta-glucuronidase, encoded by 1005482.3.2379_56.peg or 1005482.3.2380_56.peg.
- Water + Hesperetin 3-O-Glucuronide (Aglycone Of Hesperidin) => D-glucuronate + Hesperetin in the cytosol. Hesperetin 3-O-Glucuronide (Aglycone Of Hesperidin) beta-glucuronidase, encoded by 1005482.3.2379_56.peg or 1005482.3.2380_56.peg.
- Water + Hesperetin 3-O-Glucuronide 7-Sulfate => D-glucuronate + proton + Hesperetin 7-O-Sulfate in the cytosol. Hesperetin 3-O-Glucuronide 7-Sulfate beta-glucuronidase, encoded by 1005482.3.2379_56.peg or 1005482.3.2380_56.peg.
- Water + Hesperetin 7-O-Glucuronide 3-Sulfate => D-glucuronate + proton + Hesperetin 3-O-Sulfate in the cytosol. Hesperetin 7-O-Glucuronide 3-Sulfate beta-glucuronidase, encoded by 1005482.3.2379_56.peg or 1005482.3.2380_56.peg.
- Water + ibuprofen acyl glucuronide => D-glucuronate + proton + ibuprofen-S in the cytosol. ibuprofen acyl glucuronide beta-glucuronidase, encoded by 1005482.3.2379_56.peg or 1005482.3.2380_56.peg.
- Water + Indomethacin Glucuronide => D-glucuronate + proton + Indomethacin in the cytosol. Indomethacin Glucuronide beta-glucuronidase, encoded by 1005482.3.2379_56.peg or 1005482.3.2380_56.peg.
- Water + Indanyl Glucuronide M1 => D-glucuronate + proton + Indinavir in the cytosol. Indanyl Glucuronide M1 beta-glucuronidase, encoded by 1005482.3.2379_56.peg or 1005482.3.2380_56.peg.
- Acetyl-CoA + Isoniazid <=> N-Acetylisoniazid + Coenzyme A in the cytosol. 5-aminosalicylic acid acetylation, encoded by 1005482.3.2188_48.peg or 1005482.3.2189_48.peg.
- Water + Isosorbide 5-Mononitrate 2-Beta-D-Glucuronide => D-glucuronate + Isosorbide 5-Mononitrate in the cytosol. Isosorbide 5-Mononitrate 2-Beta-D-Glucuronide beta-glucuronidase, encoded by 1005482.3.2379_56.peg or 1005482.3.2380_56.peg.
- Water + Ketoprofen Glucuronide => D-glucuronate + proton + Ketoprofen (2-(3-Benzoylphenyl)Propionic Acid) in the cytosol. Ketoprofen Glucuronide beta-glucuronidase, encoded by 1005482.3.2379_56.peg or 1005482.3.2380_56.peg.
- Water + Losartan-N1-glucuronide => D-glucuronate + proton + Losartan in the cytosol. Losartan-N1-glucuronide beta-glucuronidase, encoded by 1005482.3.2379_56.peg or 1005482.3.2380_56.peg.
- Water + Losartan-M4 (glucuronide derivative) => D-glucuronate + proton + Losartan-E3174/ losartan-M6 in the cytosol. Losartan-M4 (glucuronide derivative) beta-glucuronidase, encoded by 1005482.3.2379_56.peg or 1005482.3.2380_56.peg.
- Water + Losartan-N2-glucuronide / Losartan-M7 => D-glucuronate + proton + Losartan in the cytosol. Losartan-N2-glucuronide / Losartan-M7 beta-glucuronidase, encoded by 1005482.3.2379_56.peg or 1005482.3.2380_56.peg.
- Water + Midazolam-Glucuronide => D-glucuronate + proton + Midazolam in the cytosol. Midazolam-glucuronide beta-glucuronidase, encoded by 1005482.3.2379_56.peg or 1005482.3.2380_56.peg.
- Water + Midazolam Glucuronide => D-glucuronate + Midazolam in the cytosol. Midazolam Glucuronide beta-glucuronidase, encoded by 1005482.3.2379_56.peg or 1005482.3.2380_56.peg.
- Water + Misonidazole Glucuronide => D-glucuronate + Misonidazole in the cytosol. Misonidazole Glucuronide beta-glucuronidase, encoded by 1005482.3.2379_56.peg or 1005482.3.2380_56.peg.
- Water + Morphine 3-Glucuronide => D-glucuronate + proton + Morphine in the cytosol. Morphine 3-Glucuronide beta-glucuronidase, encoded by 1005482.3.2379_56.peg or 1005482.3.2380_56.peg.
- Water + Morphine 6-Glucuronide => D-glucuronate + proton + Morphine in the cytosol. Morphine 6-Glucuronide beta-glucuronidase, encoded by 1005482.3.2379_56.peg or 1005482.3.2380_56.peg.
- Water + Metronidazole Beta-D-Glucuronide => D-glucuronate + Metronidazole in the cytosol. Metronidazole Beta-D-Glucuronide beta-glucuronidase, encoded by 1005482.3.2379_56.peg or 1005482.3.2380_56.peg.
- Water + Nisoldipine (M5) Glucuronide => D-glucuronate + proton + Nisoldipine (M5) in the cytosol. Nisoldipine (M5) Glucuronide beta-glucuronidase, encoded by 1005482.3.2379_56.peg or 1005482.3.2380_56.peg.
- Water + proton + Norverapamil Glucuronide => D-glucuronate + Norverapamil in the cytosol. Norverapamil Glucuronide beta-glucuronidase, encoded by 1005482.3.2379_56.peg or 1005482.3.2380_56.peg.
- Norverapamil [cytosol] => Norverapamil [periplasm]. beta-glucuronidase reaction product export Norverapamil, periplasmatic, no gene assigned.
- 3 proton [periplasm] + 3 Nicotinamide adenine dinucleotide phosphate - reduced [cytosol] + Nitrazepam, Benzalin, Neozepam [periplasm] <=> 7-Amino Nitrozepam [periplasm] + 2 Water [periplasm] + 3 Nicotinamide adenine dinucleotide phosphate [cytosol]. Nitrazepam Microbiota nitroreduction, periplasmatic, no gene assigned.
- N-Hydroxylated Phenacetin Glucuronide + Water => N-Hydroxylated Phenacetin + D-glucuronate in the cytosol. N-Hydroxylated Phenacetin Glucuronide beta-glucuronidase, encoded by 1005482.3.2379_56.peg or 1005482.3.2380_56.peg.
- Water + O-Desmethylepigalantamine Glucuronide => D-glucuronate + O-Desmethylepigalantamine in the cytosol. O-Desmethylepigalantamine Glucuronide beta-glucuronidase, encoded by 1005482.3.2379_56.peg or 1005482.3.2380_56.peg.
- Water + O-Desmethylgalantamine Glucuronide => D-glucuronate + O-Desmethylgalantamine in the cytosol. O-Desmethylgalantamine Glucuronide beta-glucuronidase, encoded by 1005482.3.2379_56.peg or 1005482.3.2380_56.peg.
- Water + Etravarine Monohydroxylated Glucuronide (M7) => D-glucuronate + proton + Etravarine Monohydroxylated (M1, M2, M3) in the cytosol. Etravarine Monohydroxylated Glucuronide (M7) beta-glucuronidase, encoded by 1005482.3.2379_56.peg or 1005482.3.2380_56.peg.
- Water + Phenobarbital O-Glucuronide => D-glucuronate + P-Hydroxyphenobarbital in the cytosol. Phenobarbital O-Glucuronide beta-glucuronidase, encoded by 1005482.3.2379_56.peg or 1005482.3.2380_56.peg.
- Water + 3-(3-Hydroxyphenyl)Propionate Glucuronide => D-glucuronate + p-hydroxyphenylpropionic acid in the cytosol. 3-(3-Hydroxyphenyl)Propionate Glucuronide beta-glucuronidase, encoded by 1005482.3.2379_56.peg or 1005482.3.2380_56.peg.
- Water + Phenacetin Glucuronide => N-Hydroxylated Phenacetin + D-glucuronate in the cytosol. Phenacetin Glucuronide beta-glucuronidase, encoded by 1005482.3.2379_56.peg or 1005482.3.2380_56.peg.
- Water + Probenecid Acyl Beta-D-Glucuronide => D-glucuronate + proton + Probenecid in the cytosol. Probenecid Acyl Beta-D-Glucuronide beta-glucuronidase, encoded by 1005482.3.2379_56.peg or 1005482.3.2380_56.peg.
- Water + Prontosil Glucuronide => D-glucuronate + Prontosil in the cytosol. Prontosil Glucuronide beta-glucuronidase, encoded by 1005482.3.2379_56.peg or 1005482.3.2380_56.peg.
- Water + Propranolol Glucuronide => D-glucuronate + Propranolol in the cytosol. Propranolol Glucuronide beta-glucuronidase, encoded by 1005482.3.2379_56.peg or 1005482.3.2380_56.peg.
- Water + Paroxetine Mii Glucuronide => D-glucuronate + proton + Paroxetine Mii in the cytosol. Paroxetine Mii Glucuronide beta-glucuronidase, encoded by 1005482.3.2379_56.peg or 1005482.3.2380_56.peg.
- Water + Paroxetine Mi Glucuronide => D-glucuronate + proton + Paroxetine Mi in the cytosol. Paroxetine Mi Glucuronide beta-glucuronidase, encoded by 1005482.3.2379_56.peg or 1005482.3.2380_56.peg.
- 2 Water + pitavastatin-glucuronide => 2 D-glucuronate + 2 proton + pitavastatin in the cytosol. pitavastatin-glucuronide beta-glucuronidase, encoded by 1005482.3.2379_56.peg or 1005482.3.2380_56.peg.
- Water + pravastatin glucuronide => D-glucuronate + pravastatin in the cytosol. pravastatin glucuronide beta-glucuronidase, encoded by 1005482.3.2379_56.peg or 1005482.3.2380_56.peg.
- Water + Lactam N-Glucuronide Of R406 => D-glucuronate + proton + R406 in the cytosol. Lactam N-Glucuronide Of R406 beta-glucuronidase, encoded by 1005482.3.2379_56.peg or 1005482.3.2380_56.peg.
- Water + Glucuronide R529 => D-glucuronate + proton + R529 in the cytosol. Glucuronide R529 beta-glucuronidase, encoded by 1005482.3.2379_56.peg or 1005482.3.2380_56.peg.
- Water + regorafenib-N-ß-glucuronide => D-glucuronate + proton + Regorafenib in the cytosol. Regorafenib-glucuronide beta-glucuronidase, encoded by 1005482.3.2379_56.peg or 1005482.3.2380_56.peg.
- Water + Repaglinide Acyl-Beta-D-Glucuronide => D-glucuronate + proton + Repaglinide in the cytosol. Repaglinide Acyl-Beta-D-Glucuronide beta-glucuronidase, encoded by 1005482.3.2379_56.peg or 1005482.3.2380_56.peg.
- Water + SKF 104557 Carbamyl Glucuronide => Carbon dioxide + D-glucuronate + proton + SKF 104557 (N-Despropyl Ropinirole) in the cytosol. SKF 104557 Carbamyl Glucuronide beta-glucuronidase, encoded by 1005482.3.2379_56.peg or 1005482.3.2380_56.peg.
- Water + SKF 96990 Glucuronide => D-glucuronate + SKF 96990 in the cytosol. SKF 96990 Glucuronide beta-glucuronidase, encoded by 1005482.3.2379_56.peg or 1005482.3.2380_56.peg.
- Water + SKF 89124 Glucuronide => D-glucuronate + Hydroxy Ropinirole in the cytosol. SKF 89124 Glucuronide beta-glucuronidase, encoded by 1005482.3.2379_56.peg or 1005482.3.2380_56.peg.
- 2 Water + rosuvastatin-glucuronide => 2 D-glucuronate + 2 proton + rosuvastatin in the cytosol. rosuvastatin-glucuronide beta-glucuronidase, encoded by 1005482.3.2379_56.peg or 1005482.3.2380_56.peg.
- R-6-Hydroxywarfarin Glucuronate + Water => R-6-Hydroxywarfarin + D-glucuronate + 2 proton in the cytosol. R-6-Hydroxywarfarin Glucuronate beta-glucuronidase, encoded by 1005482.3.2379_56.peg or 1005482.3.2380_56.peg.
- R-7-Hydroxy Warfarin Glucuronate + Water => R-7-Hydroxywarfarin + D-glucuronate + 2 proton in the cytosol. R-7-Hydroxy Warfarin Glucuronate beta-glucuronidase, encoded by 1005482.3.2379_56.peg or 1005482.3.2380_56.peg.
- R-8-Hydroxywarfarin Glucuronate + Water => R-8-Hydroxywarfarin + D-glucuronate + 2 proton in the cytosol. R-8-Hydroxywarfarin Glucuronate beta-glucuronidase, encoded by 1005482.3.2379_56.peg or 1005482.3.2380_56.peg.
- Water + SCH 488128 => Ezetimibe + D-glucuronate in the cytosol. SCH 488128 beta-glucuronidase, encoded by 1005482.3.2379_56.peg or 1005482.3.2380_56.peg.
- Water + SCH 57871 Glucuronide => D-glucuronate + SCH 57871 in the cytosol. SCH 57871 Glucuronide beta-glucuronidase, encoded by 1005482.3.2379_56.peg or 1005482.3.2380_56.peg.
- 2-Demethylmenaquinol 8 [cytosol] + selenate [periplasm] => 2-Demethylmenaquinone 8 [cytosol] + Water [periplasm] + selenite [periplasm]. Selenate reductase (2-demethylmenaquinone), periplasmatic, no gene assigned.
- Menaquinol 8 [cytosol] + selenate [periplasm] => Water [periplasm] + Menaquinone 8 [cytosol] + selenite [periplasm]. Selenate reductase (Menaquinol), periplasmatic, no gene assigned.
- Water + Nw 1689 Acyl Glucuronide => D-glucuronate + proton + Nw 1689 (N-Dealkylated Safinamide) in the cytosol. Nw 1689 Acyl Glucuronide beta-glucuronidase, encoded by 1005482.3.2379_56.peg or 1005482.3.2380_56.peg.
- Water + Sulfathiazole Glucuronide => D-glucuronate + Sulfathiazole in the cytosol. Sulfathiazole Glucuronide beta-glucuronidase, encoded by 1005482.3.2379_56.peg or 1005482.3.2380_56.peg.
- Water + simvastatin-acyl-glucuronide => D-glucuronate + proton + simvastatin dihydroxy acid form in the cytosol. simvastatin-acyl-glucuronide beta-glucuronidase, encoded by 1005482.3.2379_56.peg or 1005482.3.2380_56.peg.
- Water + 2-Sulfamoylacetylphenol Glucuronide => D-glucuronate + proton + 2-Sulfamoylacetylphenol in the cytosol. 2-Sulfamoylacetylphenol Glucuronide beta-glucuronidase, encoded by 1005482.3.2379_56.peg or 1005482.3.2380_56.peg.
- Water + SN38 glucuronide => D-glucuronate + proton + SN-38 in the cytosol. SN38 glucuronide beta-glucuronidase, encoded by 1005482.3.2379_56.peg or 1005482.3.2380_56.peg.
- Water + Sulfinpyrazone Glucuronide => D-glucuronate + Sulfinpyrazone in the cytosol. Sulfinpyrazone Glucuronide beta-glucuronidase, encoded by 1005482.3.2379_56.peg or 1005482.3.2380_56.peg.
- Water + Sulfinpyrazone Sulfone Glucuronide => D-glucuronate + Sulfinpyrazone Sulfone in the cytosol. Sulfinpyrazone Sulfone Glucuronide beta-glucuronidase, encoded by 1005482.3.2379_56.peg or 1005482.3.2380_56.peg.
- Water + Sitagliptin M3 (Ether Glucuronide Conjugate Of A Hydroxylated Derivative) => D-glucuronate + Sitagliptin in the cytosol. Sitagliptin M3 (Ether Glucuronide Conjugate Of A Hydroxylated Derivative) beta-glucuronidase, encoded by 1005482.3.2379_56.peg or 1005482.3.2380_56.peg.
- Water + proton + Sitagliptin M4 (N-Carbomyl Glucuronide Conjugate) => Carbon dioxide + D-glucuronate + Sitagliptin in the cytosol. Sitagliptin M4 (N-Carbomyl Glucuronide Conjugate) beta-glucuronidase, encoded by 1005482.3.2379_56.peg or 1005482.3.2380_56.peg.
- S-4-Hydroxywarfarin Glucuronate + Water => S-4-Hydroxywarfarin + D-glucuronate + 2 proton in the cytosol. S-4-Hydroxywarfarin Glucuronate beta-glucuronidase, encoded by 1005482.3.2379_56.peg or 1005482.3.2380_56.peg.
- S-6-Hydroxywarfarin Glucuronate + Water => S-6-Hydroxywarfarin + D-glucuronate + 2 proton in the cytosol. S-6-Hydroxywarfarin Glucuronate beta-glucuronidase, encoded by 1005482.3.2379_56.peg or 1005482.3.2380_56.peg.
- Water + N-(2-Methyl-3-Chlorophenyl)-Anthranilic Acid => D-glucuronate + proton + Tolfenamic Acid in the cytosol. N-(2-Methyl-3-Chlorophenyl)-Anthranilic Acid beta-glucuronidase, encoded by 1005482.3.2379_56.peg or 1005482.3.2380_56.peg.
- Water + Troglitazone Glucuronide => D-glucuronate + Troglitazone in the cytosol. Troglitazone Glucuronide beta-glucuronidase, encoded by 1005482.3.2379_56.peg or 1005482.3.2380_56.peg.
- 2 proton [periplasm] + Nicotinamide adenine dinucleotide - reduced [cytosol] + Nicotinamide adenine dinucleotide phosphate [cytosol] => 2 proton [cytosol] + Nicotinamide adenine dinucleotide [cytosol] + Nicotinamide adenine dinucleotide phosphate - reduced [cytosol]. NAD(P) transhydrogenase, periplasmatic (EC 1.6.1.1), no gene assigned.
- Water + N-(2-Hydroxymethyl-3-Chlorophenyl)-Anthranilic Acid => D-glucuronate + proton + Tolfenamic Acid 2 in the cytosol. N-(2-Hydroxymethyl-3-Chlorophenyl)-Anthranilic Acid beta-glucuronidase, encoded by 1005482.3.2379_56.peg or 1005482.3.2380_56.peg.
- Water + N-(2-Hydroxymethyl-3-Chloro-4-Hydroxyphenyl)-Anthranilic Acid => D-glucuronate + proton + Tolfenamic Acid 2A in the cytosol. N-(2-Hydroxymethyl-3-Chloro-4-Hydroxyphenyl)-Anthranilic Acid beta-glucuronidase, encoded by 1005482.3.2379_56.peg or 1005482.3.2380_56.peg.
- Water + N-(2-Formyl-3-Chlorophenyl) Anthranilic Acid => D-glucuronate + proton + Tolfenamic Acid 3 in the cytosol. N-(2-Formyl-3-Chlorophenyl) Anthranilic Acid beta-glucuronidase, encoded by 1005482.3.2379_56.peg or 1005482.3.2380_56.peg.
- Water + Tolfenamic Acid M4A => D-glucuronate + proton + Tolfenamic Acid 1A in the cytosol. Tolfenamic Acid M4A beta-glucuronidase, encoded by 1005482.3.2379_56.peg or 1005482.3.2380_56.peg.
- Water + N-(2-Methyl-3- Chloro-4-Hydroxyphenyl)-Anthranilic Acid => D-glucuronate + proton + Tolfenamic Acid 1A in the cytosol. N-(2-Methyl-3- Chloro-4-Hydroxyphenyl)-Anthranilic Acid beta-glucuronidase, encoded by 1005482.3.2379_56.peg or 1005482.3.2380_56.peg.
- Water + Tolfenamic Acid M5A => D-glucuronate + Tolfenamic Acid 1B in the cytosol. Tolfenamic Acid M5A beta-glucuronidase, encoded by 1005482.3.2379_56.peg or 1005482.3.2380_56.peg.
- Water + Tolfenamic Acid M5B => D-glucuronate + N-(2-Methyl-3-Chloro-5-Hydroxyphenyl)-Anthranilic Acid in the cytosol. Tolfenamic Acid M5B beta-glucuronidase, encoded by 1005482.3.2379_56.peg or 1005482.3.2380_56.peg.
- Water + N-(2-Methyl-3-Chloro-5-Hydroxyphenyl)-Anthranilic Acid => D-glucuronate + proton + Tolfenamic Acid 1B in the cytosol. N-(2-Methyl-3-Chloro-5-Hydroxyphenyl)-Anthranilic Acid beta-glucuronidase, encoded by 1005482.3.2379_56.peg or 1005482.3.2380_56.peg.
- Water + N-(2-Carboxy-3-Chlorophenyl)-Anthranilic Acid => D-glucuronate + proton + Tolfenamic Acid 4 in the cytosol. N-(2-Carboxy-3-Chlorophenyl)-Anthranilic Acid beta-glucuronidase, encoded by 1005482.3.2379_56.peg or 1005482.3.2380_56.peg.
- Water + N-(2-Methyl-3-Chloro-4-Metoxyphenyl)-Anthranilic Acid => D-glucuronate + proton + Tolfenamic Acid 1X in the cytosol. N-(2-Methyl-3-Chloro-4-Metoxyphenyl)-Anthranilic Acid beta-glucuronidase, encoded by 1005482.3.2379_56.peg or 1005482.3.2380_56.peg.
- Water + Telmisartan Glucuronide => D-glucuronate + proton + Telmisartan in the cytosol. Telmisartan Glucuronide beta-glucuronidase, encoded by 1005482.3.2379_56.peg or 1005482.3.2380_56.peg.
- Water + Tolcapone N-Acetyl Amino Glucuronide => D-glucuronate + Tolcapone N-Acetyl Amino Metabolite in the cytosol. Tolcapone N-Acetyl Amino Glucuronide beta-glucuronidase, encoded by 1005482.3.2379_56.peg or 1005482.3.2380_56.peg.
- Water + Tolcapone Amine Glucuronide => D-glucuronate + Tolcapone Amine Derivative in the cytosol. Tolcapone Amine Glucuronide beta-glucuronidase, encoded by 1005482.3.2379_56.peg or 1005482.3.2380_56.peg.
- Water + Tolcapone 3-Beta-D-Glucuronide => D-glucuronate + Tolcapone in the cytosol. Tolcapone 3-Beta-D-Glucuronide beta-glucuronidase, encoded by 1005482.3.2379_56.peg or 1005482.3.2380_56.peg.
- Water + Tempol 1-O-Glucuronide And 4-O-Glucoside => D-glucuronate + proton + Tempol 4-O-Glucoside in the cytosol. Tempol 1-O-Glucuronide And 4-O-Glucoside beta-glucuronidase, encoded by 1005482.3.2379_56.peg or 1005482.3.2380_56.peg.
- Water + Tempol 4-O-Glucuronide => D-glucuronate + proton + Tempol Hydroxylamine in the cytosol. Tempol 4-O-Glucuronide beta-glucuronidase, encoded by 1005482.3.2379_56.peg or 1005482.3.2380_56.peg.
- Water + thiomethyl-sulphoxide-acetaminophen-glucuronide => D-glucuronate + thiomethyl-sulphoxide-conjugate-acetaminophen in the cytosol. thiomethyl-sulphoxide-acetaminophen-glucuronide beta-glucuronidase, encoded by 1005482.3.2379_56.peg or 1005482.3.2380_56.peg.
- 2 S-Adenosyl-L-homocysteine + Eltrombopag M3 (Glucuronide Conjugate) + 4 proton + 2 Nicotinamide adenine dinucleotide - reduced => 2 S-Adenosyl-L-methionine + D-glucuronate + 2 Nicotinamide adenine dinucleotide + Sb-611855 (Intermediate Of M3) in the cytosol. Eltrombopag M3 (Glucuronide Conjugate) beta-glucuronidase, encoded by 1005482.3.2379_56.peg or 1005482.3.2380_56.peg.
- S-Adenosyl-L-methionine + glucuronide-conjugate of 3-methoxy-acetaminophen + Water => 3-methoxy-acetaminophen + S-Adenosyl-L-homocysteine + D-glucuronate + proton in the cytosol. glucuronide-conjugate of 3-methoxy-acetaminophen beta-glucuronidase, encoded by 1005482.3.2379_56.peg or 1005482.3.2380_56.peg.